One subsystem of HalomonasModelFBC (EnuhBlaise/Halomonas-elongata-Genome-Scale-Model), a genome-scale metabolic model of Halomonas: 31 reactions and 24 genes.
The model file names no subsystems; reactions are grouped by the subsystem or pathway that their identifiers have in BiGG, VMH, KEGG or MetaCyc, so a group may be only a fragment of its pathway.

1. D-alanine-D-alanine dipeptidase, EC 3.4.13.22
   D-Alanyl-D-alanine + H2O => 2 D-Alanine  (cytosol)
   Genes: fig_2745_489_peg_914

2. L-alanyl-gamma-glutamate epimerase, EC 5.1.1.20
   L-alanine-D-glutamate <=> L-alanine-L-glutamate  (cytosol)

3. L-alanyl-gamma-L-glutamate peptidase, EC 3.4.13.18
   L-alanine-L-glutamate + H2O => L-Alanine + L-Glutamate  (cytosol)
   Genes: fig_2745_489_peg_1116

4. Murein D,D-endopeptidase (murein5px4p) (periplasm)
   H2O + Two disacharide linked murein units, pentapeptide crosslinked tetrapeptide (A2pm->D-ala) (middle of chain) => Two linked disacharide pentapeptide and tetrapeptide murein units (uncrosslinked, middle of chain)  (periplasm)
   Genes: fig_2745_489_peg_1097

5. Murein D,D-endopeptidase (murein4px4px4p) (periplasm)
   H2O + Three disacharide linked murein units (tetrapeptide crosslinked tetrapeptide (A2pm->D-ala) & tetrapeptide corsslinked tetrapeptide (A2pm->D-ala)) (middle of chain) => Three disacharide linked murein units (tetrapeptide crosslinked tetrapeptide (A2pm->D-ala), one uncrosslinked tetrapaptide) (middle of chain)  (periplasm)
   Genes: fig_2745_489_peg_1097

6. Murein lytic transglycosylase (murein4px4p4p) (periplasm)
   Three disacharide linked murein units (tetrapeptide crosslinked tetrapeptide (A2pm->D-ala), one uncrosslinked tetrapaptide) (middle of chain) => N-Acetyl-D-glucosamine(anhydrous)N-Acetylmuramyl-tetrapeptide + Two disacharide linked murein units, tetrapeptide corsslinked tetrapeptide (A2pm->D-ala) (middle of chain)  (periplasm)
   Genes: fig_2745_489_peg_1653 or fig_2745_489_peg_1959 or fig_2745_489_peg_2079 or fig_2745_489_peg_2266 or fig_2745_489_peg_3668 or fig_2745_489_rna_12

7. N-Acetyl-D-glucosamine(anhydrous)N-Acetylmuramyl-tetrapeptide amidase (periplasm)
   N-Acetyl-D-glucosamine(anhydrous)N-Acetylmuramyl-tetrapeptide + H2O => L-alanine-D-glutamate-meso-2,6-diaminoheptanedioate-D-alanine + N-Acetyl-D-glucosamine(anhydrous)N-Acetylmuramic acid  (periplasm)
   Genes: fig_2745_489_peg_321

8. Tetrapeptide (LalaDgluMdapDala) transport via ABC system (periplasm)
   ATP [cytosol] + H2O [cytosol] + L-alanine-D-glutamate-meso-2,6-diaminoheptanedioate-D-alanine [periplasm] => L-alanine-D-glutamate-meso-2,6-diaminoheptanedioate-D-alanine [cytosol] + ADP [cytosol] + H+ [cytosol] + Phosphate [cytosol]
   Genes: (fig_2745_489_peg_2010 and fig_2745_489_peg_3407 and fig_2745_489_peg_3408) or (fig_2745_489_peg_2010 and fig_2745_489_peg_3407 and fig_2745_489_peg_3408 and fig_2745_489_peg_3410)

9. UDP-N-acetylmuramate:L-alanyl-gamma-D-glutamyl-meso-diaminopimelate-D-alanine ligase
   L-alanine-D-glutamate-meso-2,6-diaminoheptanedioate-D-alanine + ATP + UDP-N-acetylmuramate => ADP + H+ + Phosphate + UDP-N-acetylmuramoyl-L-alanyl-D-gamma-glutamyl-meso-2,6-diaminopimelate-D-alanine  (cytosol)
   Genes: fig_2745_489_peg_3483

10. UDP-N-acetylmuramoyl-L-alanyl-D-gamma-glutamyl-meso-2,6-diaminopimelate-D-alanine L,D-carboxypeptidase
   H2O + UDP-N-acetylmuramoyl-L-alanyl-D-gamma-glutamyl-meso-2,6-diaminopimelate-D-alanine => D-Alanine + UDP-N-acetylmuramoyl-L-alanyl-D-gamma-glutamyl-meso-2,6-diaminopimelate  (cytosol)

11. GlcNAc-anhMurNAc transport in via proton symport (periplasm)
   N-Acetyl-D-glucosamine(anhydrous)N-Acetylmuramic acid [periplasm] + H+ [periplasm] => N-Acetyl-D-glucosamine(anhydrous)N-Acetylmuramic acid [cytosol] + H+ [cytosol]
   Genes: fig_2745_489_peg_3070

12. N-Acetyl-D-glucosamine(anhydrous)N-Acetylmuramyl beta -1,4-N-acetylglucosaminidase
   N-Acetyl-D-glucosamine(anhydrous)N-Acetylmuramic acid + H2O => N-Acetyl-D-glucosamine + 1,6-anhydrous-N-Acetylmuramate  (cytosol)
   Genes: fig_2745_489_peg_2092

13. N-acetylglucosamine kinase, EC 2.7.1.59
   N-Acetyl-D-glucosamine + ATP => N-Acetyl-D-glucosamine 6-phosphate + ADP + H+  (cytosol)

14. 1,6-anhydrous-N-Acetylmuramate kinase
   1,6-anhydrous-N-Acetylmuramate + ATP + H2O => N-acetylmuramate 6-phosphate + ADP + H+  (cytosol)
   Genes: fig_2745_489_peg_1006

15. GlcNAc-anhMurNAc tetrapeptide transport in via proton symport (periplasm)
   N-Acetyl-D-glucosamine(anhydrous)N-Acetylmuramyl-tetrapeptide [periplasm] + H+ [periplasm] => N-Acetyl-D-glucosamine(anhydrous)N-Acetylmuramyl-tetrapeptide [cytosol] + H+ [cytosol]
   Genes: fig_2745_489_peg_3070

16. N-Acetyl-D-glucosamine(anhydrous)N-Acetylmuramyl-tetrapeptide amidase
   N-Acetyl-D-glucosamine(anhydrous)N-Acetylmuramyl-tetrapeptide + H2O => L-alanine-D-glutamate-meso-2,6-diaminoheptanedioate-D-alanine + N-Acetyl-D-glucosamine(anhydrous)N-Acetylmuramic acid  (cytosol)
   Genes: fig_2745_489_peg_759

17. N-Acetyl-D-glucosamine(anhydrous)N-Acetylmuramyl-tetrapeptide beta -1,4-N-acetylglucosaminidase
   N-Acetyl-D-glucosamine(anhydrous)N-Acetylmuramyl-tetrapeptide + H2O => N-Acetyl-D-glucosamine + 1,6-anhydrous-N-Acetylmuramyl-tetrapeptide  (cytosol)
   Genes: fig_2745_489_peg_2092

18. Anhydrous-N-Acetylmuramyl-tetrapeptide amidase
   1,6-anhydrous-N-Acetylmuramyl-tetrapeptide + H2O => L-alanine-D-glutamate-meso-2,6-diaminoheptanedioate-D-alanine + 1,6-anhydrous-N-Acetylmuramate  (cytosol)
   Genes: fig_2745_489_peg_759

19. Murein D,D-endopeptidase (murein4px4p) (periplasm)
   H2O + Two disacharide linked murein units, tetrapeptide corsslinked tetrapeptide (A2pm->D-ala) (middle of chain) => Two linked disacharide tetrapeptide murein units (uncrosslinked, middle of chain)  (periplasm)
   Genes: fig_2745_489_peg_1097

20. Murein lytic transglycosylase (murein4p4p) (periplasm)
   Two linked disacharide tetrapeptide murein units (uncrosslinked, middle of chain) => 2 N-Acetyl-D-glucosamine(anhydrous)N-Acetylmuramyl-tetrapeptide  (periplasm)
   Genes: fig_2745_489_peg_1653 or fig_2745_489_peg_1959 or fig_2745_489_peg_2079 or fig_2745_489_peg_2266 or fig_2745_489_peg_3668 or fig_2745_489_rna_12

21. Murein L,D-endopeptidase (murein3px3p) (periplasm)
   H2O + Two disacharide linked murein units, tripeptide crosslinked tripeptide (A2pm->A2pm) (middle of chain) => Two linked disacharide tripeptide murein units (uncrosslinked, middle of chain)  (periplasm)
   Genes: fig_2745_489_peg_1045 or fig_2745_489_peg_2523 or fig_2745_489_peg_2924 or fig_2745_489_peg_3375 or fig_2745_489_peg_480

22. Murein lytic transglycosylase (murein3p3p) (periplasm)
   Two linked disacharide tripeptide murein units (uncrosslinked, middle of chain) => 2 N-Acetyl-D-glucosamine(anhydrous)N-Acetylmuramyl-tripeptide  (periplasm)
   Genes: fig_2745_489_peg_1653 or fig_2745_489_peg_1959 or fig_2745_489_peg_2079 or fig_2745_489_peg_2266 or fig_2745_489_peg_3668 or fig_2745_489_rna_12

23. N-Acetyl-D-glucosamine(anhydrous)N-Acetylmuramyl-tripeptide amidase (periplasm)
   N-Acetyl-D-glucosamine(anhydrous)N-Acetylmuramyl-tripeptide + H2O => L-alanine-D-glutamate-meso-2,6-diaminoheptanedioate + N-Acetyl-D-glucosamine(anhydrous)N-Acetylmuramic acid  (periplasm)
   Genes: fig_2745_489_peg_321

24. Tripeptide (LalaDgluMdap) transport via ABC system (periplasm)
   ATP [cytosol] + H2O [cytosol] + L-alanine-D-glutamate-meso-2,6-diaminoheptanedioate [periplasm] => L-alanine-D-glutamate-meso-2,6-diaminoheptanedioate [cytosol] + ADP [cytosol] + H+ [cytosol] + Phosphate [cytosol]
   Genes: (fig_2745_489_peg_2010 and fig_2745_489_peg_3407 and fig_2745_489_peg_3408) or (fig_2745_489_peg_2010 and fig_2745_489_peg_3407 and fig_2745_489_peg_3408 and fig_2745_489_peg_3410)

25. UDP-N-acetylmuramate:L-alanyl-gamma-D-glutamyl-meso-diaminopimelate ligase
   L-alanine-D-glutamate-meso-2,6-diaminoheptanedioate + ATP + UDP-N-acetylmuramate => ADP + H+ + Phosphate + UDP-N-acetylmuramoyl-L-alanyl-D-gamma-glutamyl-meso-2,6-diaminopimelate  (cytosol)
   Genes: fig_2745_489_peg_3483

26. GlcNAc-anhMurNAc tripeptide transport in via proton symport (periplasm)
   N-Acetyl-D-glucosamine(anhydrous)N-Acetylmuramyl-tripeptide [periplasm] + H+ [periplasm] => N-Acetyl-D-glucosamine(anhydrous)N-Acetylmuramyl-tripeptide [cytosol] + H+ [cytosol]
   Genes: fig_2745_489_peg_3070

27. N-Acetyl-D-glucosamine(anhydrous)N-Acetylmuramyl-tripeptide amidase
   N-Acetyl-D-glucosamine(anhydrous)N-Acetylmuramyl-tripeptide + H2O => L-alanine-D-glutamate-meso-2,6-diaminoheptanedioate + N-Acetyl-D-glucosamine(anhydrous)N-Acetylmuramic acid  (cytosol)
   Genes: fig_2745_489_peg_759

28. N-Acetyl-D-glucosamine(anhydrous)N-Acetylmuramyl-tripeptide beta -1,4-N-acetylglucosaminidase
   N-Acetyl-D-glucosamine(anhydrous)N-Acetylmuramyl-tripeptide + H2O => N-Acetyl-D-glucosamine + 1,6-anhydrous-N-Acetylmuramyl-tripeptide  (cytosol)
   Genes: fig_2745_489_peg_2092

29. Anhydrous-N-Acetylmuramyl-tripeptide amidase
   1,6-anhydrous-N-Acetylmuramyl-tripeptide + H2O => L-alanine-D-glutamate-meso-2,6-diaminoheptanedioate + 1,6-anhydrous-N-Acetylmuramate  (cytosol)
   Genes: fig_2745_489_peg_759

30. Murein L,D-endopeptidase (murein5px3p) (periplasm)
   H2O + Two disacharide linked murein units, pentapeptide corsslinked tripeptide (A2pm->A2pm) (middle of chain) => Two linked disacharide pentapeptide and tripeptide murein units (uncrosslinked, middle of chain)  (periplasm)
   Genes: fig_2745_489_peg_1045 or fig_2745_489_peg_2523 or fig_2745_489_peg_2924 or fig_2745_489_peg_3375 or fig_2745_489_peg_480

31. Murein lytic transglycosylase (murein4p3p) (periplasm)
   Two linked disacharide tetrapeptide and tripeptide murein units (uncrosslinked, middle of chain) => N-Acetyl-D-glucosamine(anhydrous)N-Acetylmuramyl-tripeptide + N-Acetyl-D-glucosamine(anhydrous)N-Acetylmuramyl-tetrapeptide  (periplasm)
   Genes: fig_2745_489_peg_1653 or fig_2745_489_peg_1959 or fig_2745_489_peg_2079 or fig_2745_489_peg_2266 or fig_2745_489_peg_3668 or fig_2745_489_rna_12

Genes: fig_2745_489_peg_2010, fig_2745_489_peg_3407, fig_2745_489_peg_3408, fig_2745_489_peg_3410, fig_2745_489_peg_759, fig_2745_489_peg_321, fig_2745_489_peg_2092, fig_2745_489_peg_3070, fig_2745_489_peg_914, fig_2745_489_peg_1006, fig_2745_489_peg_1116, fig_2745_489_peg_1097, fig_2745_489_peg_1045, fig_2745_489_peg_2523, fig_2745_489_peg_2924, fig_2745_489_peg_3375, fig_2745_489_peg_480, fig_2745_489_peg_1653, fig_2745_489_peg_1959, fig_2745_489_peg_2079, fig_2745_489_peg_2266, fig_2745_489_peg_3668, fig_2745_489_rna_12, fig_2745_489_peg_3483

Subsystem: Murein Recycling